One subsystem of Generic genome-scale metabolic model of Homo sapiens (jyryu3161/troppo), a genome-scale metabolic model of Homo sapiens: 8 reactions and 6 genes.

1. HMR_4592, EC 1.1.1.21
   D-xylose + H+ + NADPH <-> NADP+ + xylitol  (cytosol)
   Genes: AKR1B1 or AKR1B10

2. HMR_4595, EC 2.7.1.17
   ADP + D-xylulose-5-phosphate + H+ <-> ATP + D-xylulose  (cytosol)
   Genes: XYLB

3. HMR_8344
   glucuronate + H+ + NADPH <-> L-gulonate + NADP+  (endoplasmic reticulum)
   Genes: AKR1A1

4. HMR_8352
   3-dehydro-L-gulonate + H+ + NADH <-> L-gulonate + NAD+  (cytosol)
   Genes: CRYL1

5. HMR_6537, EC 1.1.1.2
   glucuronate + H+ + NADPH <-> L-gulonate + NADP+  (cytosol)
   Genes: AKR1A1
   Evidence: PMID 1748675

6. HMR_8353
   3-dehydro-L-gulonate + H+ <-> CO2 + L-xylulose  (cytosol)

7. HMR_4590, EC 1.1.1.10
   H+ + L-xylulose + NADPH -> NADP+ + xylitol  (cytosol)
   Genes: DCXR
   Evidence: PMID 28341, 4397414, 6821187

8. HMR_8342
   H+ + L-xylulose + NADH <-> L-arabitol + NAD+  (cytosol)

Genes: DCXR, AKR1B1, AKR1B10, XYLB, AKR1A1, CRYL1

Subsystem: Pentose and glucuronate interconversions